AGORA2 Staphylococcus aureus O11: Unassigned
Organism: Staphylococcus aureus O11
5 reactions and 4 genes.

1. Propanoate:CoA ligase (AMP-forming) irreversible (r0318i)
   ATP + H+ + Propionate → Propinol adenylate + Diphosphate  (cytosol)
   Genes: SaO11_01583

2. Propinol Adenylate:Coa Ligase (AMP-Forming) Ec:6.2.1.17 Ec:6.2.1.1 (r0220)
   Propinol adenylate + CoA ⇌ AMP + H+ + Propanoyl-CoA  (cytosol)
   Genes: SaO11_01583
   MetaNetX MNXR5630

3. ATP:(R)-Glycerate 3-Phosphotransferase Ec:2.7.1.31 (r0339)
   ATP + D-glycerate → 3-Phospho-D-glycerate + ADP + H+  (cytosol)
   Genes: SaO11_02228 or SaO11_00717
   MetaNetX MNXR2756

4. Isocitrate:NADP+ Oxidoreductase (Decarboxylating) Ec:1.1.1.42 (r0422)
   Isocitrate + NADP+ ⇌ oxalatosuccinate(3-) + H+ + NADPH  (cytosol)
   Genes: SaO11_01546
   KEGG R01899; MetaNetX MNXR105340

5. Oxalosuccinate:NADP+ Oxidoreductase (Decarboxylating) Ec:1.1.1.42 (r0082)
   oxalatosuccinate(3-) + H+ → 2-Oxoglutarate + CO2  (cytosol)
   Genes: SaO11_01546
   KEGG R00268; MetaNetX MNXR105305

Genes: SaO11_01546, SaO11_01583, SaO11_02228, SaO11_00717